One subsystem of AGORA 1.03 Klebsiella oxytoca KCTC 1686, a genome-scale metabolic model of Klebsiella oxytoca KCTC 1686: 9 reactions and 8 genes.

- Fe2+ + Protoporphyrin → 2 H+ + Protoheme in the cytosol. Ferrochelatase, Cytosol, encoded by g.23273.CDS.2622.
- Farnesyl diphosphate + H2O + Protoheme → Heme O + Diphosphate in the cytosol. Heme O synthase (EC 2.5.1.-), encoded by g.23273.CDS.2234.
- L-Glutamate 1-semialdehyde ⇌ 5-Amino-4-oxopentanoate in the cytosol. glutamate-1-semialdehyde aminotransferase (EC 5.4.3.8), encoded by g.23273.CDS.2375.
- 2 5-Amino-4-oxopentanoate → 2 H2O + H+ + Porphobilinogen in the cytosol. Porphobilinogen Synthase (EC 4.2.1.24), encoded by g.23273.CDS.2129.
- H2O + 4 Porphobilinogen → Hydroxymethylbilane + 4 Ammonium in the cytosol. Hydroxymethylbilane Synthase (EC 2.5.1.61, 4.3.1.8), encoded by g.23273.CDS.1308.
- Hydroxymethylbilane → H2O + Uroporphyrinogen III in the cytosol. Uroporphyrinogen-Iii Synthase (EC 4.2.1.75), encoded by g.23273.CDS.1583.
- 4 H+ + Uroporphyrinogen III → 4 CO2 + Coproporphyrinogen III in the cytosol. Uroporphyrinogen Decarboxylase (Uroporphyrinogen Iii) (EC 4.1.1.37), encoded by g.23273.CDS.1751.
- Coproporphyrinogen III + 2 H+ + O2 → 2 CO2 + 2 H2O + Protoporphyrinogen IX in the cytosol. Coproporphyrinogen Oxidase (O2 Required) (EC 1.3.3.3), encoded by g.23273.CDS.5334.
- UroporphyrinogenI + 4 H+ → 4 CO2 + Coproporphyrinogen I in the cytosol. uroporphyrinogen decarboxylase (uroporphyrinogen I), encoded by g.23273.CDS.1751.

Genes: g.23273.CDS.5334, g.23273.CDS.2622, g.23273.CDS.2375, g.23273.CDS.2234, g.23273.CDS.1308, g.23273.CDS.2129, g.23273.CDS.1583, g.23273.CDS.1751

Subsystem: Heme synthesis